# Cardiolipin Biosynthesis CL(16:1(9Z)/20:3(11Z,14Z,17Z)/20:4(5Z,8Z,11Z,14Z)/18:0) (SMP0210905)

Organism: Homo sapiens
Category: Metabolite Pathway / Metabolic

## Description
Cardiolipin (CL) is an important component of the inner mitochondrial membrane where it constitutes about 20% of the total lipid composition. It is essential for the optimal function of numerous enzymes that are involved in mitochondrial energy metabolism (Wikipedia). Cardiolipin biosynthesis occurs mainly in the mitochondria, but there also exists an alternative synthesis route for CDP-diacylglycerol that takes place in the endoplasmic reticulum. This second route may supplement this pathway. All membrane-localized enzymes are coloured dark green in the image. First, dihydroxyacetone phosphate (or glycerone phosphate) from glycolysis is used by the cytosolic enzyme glycerol-3-phosphate dehydrogenase [NAD(+)] to synthesize sn-glycerol 3-phosphate. Second, the mitochondrial outer membrane enzyme glycerol-3-phosphate acyltransferase esterifies an acyl-group to the sn-1 position of sn-glycerol 3-phosphate to form 1-acyl-sn-glycerol 3-phosphate (lysophosphatidic acid or LPA). Third, the enzyme 1-acyl-sn-glycerol-3-phosphate acyltransferase converts LPA into phosphatidic acid (PA or 1,2-diacyl-sn-glycerol 3-phosphate) by esterifying an acyl-group to the sn-2 position of the glycerol backbone. PA is then transferred to the inner mitochondrial membrane to continue cardiolipin synthesis. Fourth, magnesium-dependent phosphatidate cytidylyltransferase catalyzes the conversion of PA into CDP-diacylglycerol. Fifth, CDP-diacylglycerol--glycerol-3-phosphate 3-phosphatidyltransferase synthesizes phosphatidylglycerophosphate (PGP). Sixth, phosphatidylglycerophosphatase and protein-tyrosine phosphatase dephosphorylates PGP to form phosphatidylglycerol (PG). Last, cardiolipin synthase catalyzes the synthesis of cardiolipin by transferring a phosphatidyl group from a second CDP-diacylglycerol to PG. It requires a divalent metal cation cofactor.

## Reactions among these elements
1. Dihydroxyacetone phosphate + NADH => Glycerol 3-phosphate + NAD; catalyst: Glycerol-3-phosphate dehydrogenase [NAD(+)], cytoplasmic (GPD1)

## Proteins
Glycerol-3-phosphate dehydrogenase [NAD(+)], cytoplasmic (GPD1, P21695); 1-Acyl-sn-glycerol-3-phosphate acyltransferase epsilon (AGPAT5, Q9NUQ2); Phosphatidate cytidylyltransferase 2 (CDS2, O95674); CDP-diacylglycerol--glycerol-3-phosphate 3-phosphatidyltransferase, mitochondrial (PGS1, Q32NB8); Phosphatidylglycerophosphatase and protein-tyrosine phosphatase 1 (PTPMT1, Q8WUK0); Cardiolipin synthase (CRLS1, Q9UJA2); Glycerol-3-phosphate acyltransferase

## Genes in the diagram
GPAM

## Metabolites
CDP-DG(20:4(5Z,8Z,11Z,14Z)/18:0); Coenzyme A; Cytidine monophosphate; Cytidine triphosphate; Dihydroxyacetone phosphate; Eicosatrienoyl-CoA; Glycerol 3-phosphate; Hydrogen Ion; LysoPA(16:1(9Z)/0:0); NAD; NADH; PG(16:0/16:0); Phosphate; Pyrophosphate; Water

## References
PMID 16678169, PMID 21173190, PMID 22409430, PMID 16460752, PMID 24549054, PMID 7772607, PMID 14702039, PMID 17974005